Lactobacillus fermentum strain S6 (Tjmoutinho/Lactobacillus): Pantothenate and CoA biosynthesis
Organism: Limosilactobacillus fermentum
11 reactions and 6 genes.
The model file names no subsystems; reactions are grouped by the subsystem or pathway that their identifiers have in BiGG, VMH, KEGG or MetaCyc, so a group may be only a fragment of its pathway.

1. ATP:pantothenate 4'-phosphotransferase, EC 2.7.1.33
   ATP + PAN <-> ADP + H+ + 4-phosphopantothenate  (cytosol)
   Genes: 1613_._134_._peg_._1547 or 1613_._134_._peg_._1547

2. (R)-4'-Phosphopantothenate:L-cysteine ligase, EC 6.3.2.5
   CTP + L-Cysteine + 4-phosphopantothenate -> PPi + CMP + 2 H+ + (R)-4'-Phosphopantothenoyl-L-cysteine  (cytosol)
   Genes: 1613_._134_._peg_._408

3. ATP:pantothenate 4'-phosphotransferase, EC 2.7.1.33
   ATP + N-Pantothenoylcysteine <-> ADP + H+ + (R)-4'-Phosphopantothenoyl-L-cysteine  (cytosol)
   Genes: 1613_._134_._peg_._1547

4. N-[(R)-4'-Phosphopantothenoyl]-L-cysteine carboxy-lyase, EC 4.1.1.36
   H+ + (R)-4'-Phosphopantothenoyl-L-cysteine -> CO2 + Phosphopantetheine  (cytosol)
   Genes: 1613_._134_._peg_._408 and 1613_._134_._peg_._408

5. ATP:pantetheine-4'-phosphate adenylyltransferase, EC 2.7.7.3
   ATP + Phosphopantetheine <-> PPi + Dephospho-CoA  (cytosol)
   Genes: 1613_._134_._peg_._1057

6. ATP:dephospho-CoA 3'-phosphotransferase, EC 2.7.1.24
   ATP + Dephospho-CoA -> ADP + CoA + H+  (cytosol)
   Genes: 1613_._134_._peg_._472

7. ATP:pantothenate 4'-phosphotransferase, EC 2.7.1.33, 2.7.1.34
   ATP + Pantetheine <-> ADP + H+ + Phosphopantetheine  (cytosol)
   Genes: 1613_._134_._peg_._1547

8. [Acyl-carrier-protein] 4'-pantetheine-phosphohydrolase, EC 3.1.4.14
   2 H+ + Phosphopantetheine + apo-ACP -> H2O + ACP  (cytosol)

9. (R)-4'-Phosphopantothenate:L-cysteine ligase, EC 6.3.2.5, 6.3.2.51
   ATP + L-Cysteine + 4-phosphopantothenate -> PPi + AMP + 2 H+ + (R)-4'-Phosphopantothenoyl-L-cysteine  (cytosol)
   Genes: 1613_._134_._peg_._408

10. (R)-Pantoate:NADP+ 2-oxidoreductase, EC 1.1.1.169
   NADP + Pantoate <-> NADPH + H+ + 2-Dehydropantoate  (cytosol)
   Genes: 1613_._134_._peg_._1771 or 1613_._134_._peg_._1771

11. 5,10-Methylenetetrahydrofolate:3-methyl-2-oxobutanoate hydroxymethyltransferase, EC 2.1.2.11
   H2O + 3-Methyl-2-oxobutanoate + 5-10-Methylenetetrahydrofolate <-> Tetrahydrofolate + 2-Dehydropantoate  (cytosol)
   Genes: 1613_._134_._peg_._268